Mergem of iABA974 (mergem v1.1.0) (AzizBenA/iABA974_SoF1_GEM): Transport, Inner Membrane (part 2 of 2)
Organism: an organism or community that the file does not name
228 reactions and 134 genes.
The model file names no subsystems; reactions are grouped by the subsystem or pathway that their identifiers have in BiGG, VMH, KEGG or MetaCyc, so a group may be only a fragment of its pathway.

110. Phosphatidate transport via ABC system (n-C18:1, periplasm)
   ATP [cytosol] + H2O [cytosol] + 1,2-dioctadec-11-enoyl-sn-glycerol 3-phosphate [cytosol] -> ADP [cytosol] + H+ [cytosol] + 1,2-dioctadec-11-enoyl-sn-glycerol 3-phosphate [periplasm] + Phosphate [cytosol]
   Genes: AAFOLC_00925 or AAFOLC_06815 or AAFOLC_13740 or AAFOLC_18315

111. Phenylacetic acid transport via sodium symport MSF
   Sodium [periplasm] + Phenylacetic acid [periplasm] <-> Sodium [cytosol] + Phenylacetic acid [cytosol]
   Genes: AAFOLC_02220

112. Phosphatidylethanolamine transport via ABC system (n-C16:0, periplasm), EC 3.6.3.1
   ATP [cytosol] + H2O [cytosol] + Phosphatidylethanolamine (dihexadecanoyl, n-C16:0) [cytosol] -> ADP [cytosol] + H+ [cytosol] + Phosphatidylethanolamine (dihexadecanoyl, n-C16:0) [periplasm] + Phosphate [cytosol]
   Genes: AAFOLC_00925 or AAFOLC_06815 or AAFOLC_13740 or AAFOLC_18315

113. Phosphatidylethanolamine transport via ABC system (n-C16:1, periplasm)
   ATP [cytosol] + H2O [cytosol] + Phosphatidylethanolamine (dihexadec-9enoyl, n-C16:1) [cytosol] -> ADP [cytosol] + H+ [cytosol] + Phosphatidylethanolamine (dihexadec-9enoyl, n-C16:1) [periplasm] + Phosphate [cytosol]
   Genes: AAFOLC_00925 or AAFOLC_06815 or AAFOLC_13740 or AAFOLC_18315

114. Phosphatidylethanolamine transport via ABC system (n-C18:1, periplasm)
   ATP [cytosol] + H2O [cytosol] + Phosphatidylethanolamine (dioctadec-11-enoyl, n-C18:1) [cytosol] -> ADP [cytosol] + H+ [cytosol] + Phosphatidylethanolamine (dioctadec-11-enoyl, n-C18:1) [periplasm] + Phosphate [cytosol]
   Genes: AAFOLC_00925 or AAFOLC_06815 or AAFOLC_13740 or AAFOLC_18315

115. Phosphatidylglycerol transport via ABC system (n-C12:0, periplasm)
   ATP [cytosol] + H2O [cytosol] + Phosphatidylglycerol (didodecanoyl, n-C12:0) [cytosol] -> ADP [cytosol] + H+ [cytosol] + Phosphatidylglycerol (didodecanoyl, n-C12:0) [periplasm] + Phosphate [cytosol]
   Genes: AAFOLC_00925 or AAFOLC_06815 or AAFOLC_13740 or AAFOLC_18315

116. Phosphatidylglycerol transport via ABC system (n-C14:0, periplasm)
   ATP [cytosol] + H2O [cytosol] + Phosphatidylglycerol (ditetradecanoyl, n-C14:0) [cytosol] -> ADP [cytosol] + H+ [cytosol] + Phosphatidylglycerol (ditetradecanoyl, n-C14:0) [periplasm] + Phosphate [cytosol]
   Genes: AAFOLC_00925 or AAFOLC_06815 or AAFOLC_13740 or AAFOLC_18315

117. Phosphatidylglycerol transport via ABC system (n-C14:1, periplasm)
   ATP [cytosol] + H2O [cytosol] + Phosphatidylglycerol (ditetradec-7-enoyl, n-C14:1) [cytosol] -> ADP [cytosol] + H+ [cytosol] + Phosphatidylglycerol (ditetradec-7-enoyl, n-C14:1) [periplasm] + Phosphate [cytosol]
   Genes: AAFOLC_00925 or AAFOLC_06815 or AAFOLC_13740 or AAFOLC_18315

118. Phosphatidylglycerol transport via ABC system (n-C16:0, periplasm)
   ATP [cytosol] + H2O [cytosol] + Phosphatidylglycerol (dihexadecanoyl, n-C16:0) [cytosol] -> ADP [cytosol] + H+ [cytosol] + Phosphatidylglycerol (dihexadecanoyl, n-C16:0) [periplasm] + Phosphate [cytosol]
   Genes: AAFOLC_00925 or AAFOLC_06815 or AAFOLC_13740 or AAFOLC_18315

119. Phosphatidylglycerol transport via ABC system (n-C16:1, periplasm)
   ATP [cytosol] + H2O [cytosol] + Phosphatidylglycerol (dihexadec-9-enoyl, n-C16:1) [cytosol] -> ADP [cytosol] + H+ [cytosol] + Phosphatidylglycerol (dihexadec-9-enoyl, n-C16:1) [periplasm] + Phosphate [cytosol]
   Genes: AAFOLC_00925 or AAFOLC_06815 or AAFOLC_13740 or AAFOLC_18315

120. Phosphatidylglycerol transport via ABC system (n-C18:0, periplasm)
   ATP [cytosol] + H2O [cytosol] + Phosphatidylglycerol (dioctadecanoyl, n-C18:0) [cytosol] -> ADP [cytosol] + H+ [cytosol] + Phosphatidylglycerol (dioctadecanoyl, n-C18:0) [periplasm] + Phosphate [cytosol]
   Genes: AAFOLC_00925 or AAFOLC_06815 or AAFOLC_13740 or AAFOLC_18315

121. Phosphatidylglycerol transport via ABC system (n-C18:1, periplasm)
   ATP [cytosol] + H2O [cytosol] + Phosphatidylglycerol (dioctadec-11-enoyl, n-C18:1) [cytosol] -> ADP [cytosol] + H+ [cytosol] + Phosphatidylglycerol (dioctadec-11-enoyl, n-C18:1) [periplasm] + Phosphate [cytosol]
   Genes: AAFOLC_00925 or AAFOLC_06815 or AAFOLC_13740 or AAFOLC_18315

122. Phosphatidylglycerophosphate transport via ABC system (n-C12:0, periplasm)
   ATP [cytosol] + H2O [cytosol] + Phosphatidylglycerophosphate (didodecanoyl, n-C12:0) [cytosol] -> ADP [cytosol] + H+ [cytosol] + Phosphatidylglycerophosphate (didodecanoyl, n-C12:0) [periplasm] + Phosphate [cytosol]
   Genes: AAFOLC_00925 or AAFOLC_06815 or AAFOLC_13740 or AAFOLC_18315

123. Phosphatidylglycerophosphate transport via ABC system (n-C14:0, periplasm)
   ATP [cytosol] + H2O [cytosol] + Phosphatidylglycerophosphate (ditetradecanoyl, n-C14:0) [cytosol] -> ADP [cytosol] + H+ [cytosol] + Phosphatidylglycerophosphate (ditetradecanoyl, n-C14:0) [periplasm] + Phosphate [cytosol]
   Genes: AAFOLC_00925 or AAFOLC_06815 or AAFOLC_13740 or AAFOLC_18315

124. Phosphatidylglycerophosphate transport via ABC system (n-C14:1, periplasm)
   ATP [cytosol] + H2O [cytosol] + Phosphatidylglycerophosphate (ditetradec-7-enoyl, n-C14:1) [cytosol] -> ADP [cytosol] + H+ [cytosol] + Phosphatidylglycerophosphate (ditetradec-7-enoyl, n-C14:1) [periplasm] + Phosphate [cytosol]
   Genes: AAFOLC_00925 or AAFOLC_06815 or AAFOLC_13740 or AAFOLC_18315

125. Phosphatidylglycerophosphate transport via ABC system (n-C16:0, periplasm)
   ATP [cytosol] + H2O [cytosol] + Phosphatidylglycerophosphate (dihexadecanoyl, n-C16:0) [cytosol] -> ADP [cytosol] + H+ [cytosol] + Phosphatidylglycerophosphate (dihexadecanoyl, n-C16:0) [periplasm] + Phosphate [cytosol]
   Genes: AAFOLC_00925 or AAFOLC_06815 or AAFOLC_13740 or AAFOLC_18315

126. Phosphatidylglycerophosphate transport via ABC system (n-C16:1, periplasm)
   ATP [cytosol] + H2O [cytosol] + Phosphatidylglycerophosphate (dihexadec-9-enoyl, n-C16:1) [cytosol] -> ADP [cytosol] + H+ [cytosol] + Phosphatidylglycerophosphate (dihexadec-9-enoyl, n-C16:1) [periplasm] + Phosphate [cytosol]
   Genes: AAFOLC_00925 or AAFOLC_06815 or AAFOLC_13740 or AAFOLC_18315

127. Phosphatidylglycerophosphate transport via ABC system (n-C18:0, periplasm)
   ATP [cytosol] + H2O [cytosol] + Phosphatidylglycerophosphate (dioctadecanoyl, n-C18:0) [cytosol] -> ADP [cytosol] + H+ [cytosol] + Phosphatidylglycerophosphate (dioctadecanoyl, n-C18:0) [periplasm] + Phosphate [cytosol]
   Genes: AAFOLC_00925 or AAFOLC_06815 or AAFOLC_13740 or AAFOLC_18315

128. Phosphatidylglycerophosphate transport via ABC system (n-C18:1, periplasm)
   ATP [cytosol] + H2O [cytosol] + Phosphatidylglycerophosphate (dioctadec-11-enoyl, n-C18:1) [cytosol] -> ADP [cytosol] + H+ [cytosol] + Phosphatidylglycerophosphate (dioctadec-11-enoyl, n-C18:1) [periplasm] + Phosphate [cytosol]
   Genes: AAFOLC_00925 or AAFOLC_06815 or AAFOLC_13740 or AAFOLC_18315

129. Inorganic diphosphatase (one proton translocation) (periplasm), EC 3.6.1.1
   H2O [cytosol] + Diphosphate [cytosol] -> H+ [periplasm] + 2 Phosphate [cytosol]
   Genes: AAFOLC_15630

130. L-Prolinylglycine (Pro-Gly) transport via ABC system (periplasm)
   ATP [cytosol] + H2O [cytosol] + L-Prolinylglycine [periplasm] -> ADP [cytosol] + H+ [cytosol] + Phosphate [cytosol] + L-Prolinylglycine [cytosol]
   Genes: (AAFOLC_10560 and AAFOLC_10565) or (AAFOLC_10560 and AAFOLC_10565 and AAFOLC_17460) or (AAFOLC_10560 and AAFOLC_10570 and AAFOLC_17460)

131. L-proline transport via ABC system (periplasm), EC 3.6.3.22
   ATP [cytosol] + H2O [cytosol] + L-Proline [periplasm] -> ADP [cytosol] + H+ [cytosol] + Phosphate [cytosol] + L-Proline [cytosol]
   Genes: AAFOLC_16870 or (AAFOLC_12985 and AAFOLC_12990 and AAFOLC_12995 and AAFOLC_13000) or (AAFOLC_05885 and AAFOLC_05895 and AAFOLC_05900 and AAFOLC_05910 and AAFOLC_11090)

132. L-proline reversible transport via proton symport (periplasm)
   H+ [periplasm] + L-Proline [periplasm] -> H+ [cytosol] + L-Proline [cytosol]
   Genes: AAFOLC_21075

133. Putrescine transport via ABC system (periplasm), EC 3.6.3.31
   ATP [cytosol] + H2O [cytosol] + Putrescine [periplasm] -> ADP [cytosol] + H+ [cytosol] + Phosphate [cytosol] + Putrescine [cytosol]
   Genes: AAFOLC_07500 or AAFOLC_10285 or (AAFOLC_02610 and AAFOLC_10280) or (AAFOLC_10270 and AAFOLC_10280) or (AAFOLC_10275 and AAFOLC_10280) or (AAFOLC_07340 and AAFOLC_07345 and AAFOLC_07350) or (AAFOLC_10270 and AAFOLC_10275 and AAFOLC_10285) or (AAFOLC_10270 and AAFOLC_10280 and AAFOLC_10285) or (AAFOLC_06365 and AAFOLC_07340 and AAFOLC_07345 and AAFOLC_07350) or (AAFOLC_10270 and AAFOLC_10275 and AAFOLC_10280 and AAFOLC_10285)

134. Pyridoxamine import
   Pyridoxamine [periplasm] -> Pyridoxamine [cytosol]

135. P methyltoluene passive diffusion
   P-methyltoluene [periplasm] -> P-methyltoluene [cytosol]

136. Quinate transport (periplasm)
   Quinate [periplasm] <-> Quinate [cytosol]

137. Quinateproton symport transport
   H+ [periplasm] + Quinate [periplasm] -> H+ [cytosol] + Quinate [cytosol]
   Genes: AAFOLC_21075

138. R 3 Hydroxy acid transport diffusion C142   periplasm
   3 hydroxy 5Z 8Z tetradecedienic acid [periplasm] <-> 3 hydroxy 5Z 8Z tetradecedienic acid [cytosol]

139. R 3 Hydroxy acid transport diffusion C50   periplasm
   3 Hydroxypentanoic acid [periplasm] <-> 3 Hydroxypentanoic acid [cytosol]

140. R 3 Hydroxy acid transport diffusion C70   periplasm
   3 hydroxyheptanoic acid [periplasm] <-> 3 hydroxyheptanoic acid [cytosol]

141. R 3 Hydroxy acid transport diffusion C90   periplasm
   3 hydroxynonanoic acid [periplasm] <-> 3 hydroxynonanoic acid [cytosol]

142. R 3 Hydroxyphenyl acid transport diffusion C100   periplasm
   3 Hydroxy 10 phenyldecanoic acid [periplasm] <-> 3 Hydroxy 10 phenyldecanoic acid [cytosol]

143. R 3 Hydroxyphenyl acid transport diffusion C40   periplasm
   3 Hydroxyphenylbutanoic acid [periplasm] <-> 3 Hydroxyphenylbutanoic acid [cytosol]

144. R 3 Hydroxyphenyl acid transport diffusion C70   periplasm
   3 Hydroxy 7 phenylheptanoic acid [periplasm] <-> 3 Hydroxy 7 phenylheptanoic acid [cytosol]

145. R 3 Hydroxyphenyl acid transport diffusion C80   periplasm
   3 Hydroxy 8 phenyloctanoic acid [periplasm] <-> 3 Hydroxy 8 phenyloctanoic acid [cytosol]

146. R 3 Hydroxyphenyl acid transport diffusion C90   periplasm
   3 Hydroxy 9 phenylnonanoic acid [periplasm] <-> 3 Hydroxy 9 phenylnonanoic acid [cytosol]

147. D-ribose transport via ABC system (periplasm), EC 3.6.3.17
   ATP [cytosol] + H2O [cytosol] + D-Ribose [periplasm] -> ADP [cytosol] + H+ [cytosol] + Phosphate [cytosol] + D-Ribose [cytosol]
   Genes: AAFOLC_01870 or (AAFOLC_01870 and AAFOLC_01875) or (AAFOLC_01880 and AAFOLC_01885 and AAFOLC_13675)

148. Salmochelin S4 transport via ABC system periplasm
   ATP [cytosol] + H2O [cytosol] + Salmochelin-S4 [cytosol] -> ADP [cytosol] + H+ [cytosol] + Phosphate [cytosol] + Salmochelin-S4 [periplasm]
   Genes: AAFOLC_18485

149. Sulfite transport via ABC system (periplasm)
   ATP [cytosol] + H2O [cytosol] + Sulfite [periplasm] -> ADP [cytosol] + H+ [cytosol] + Phosphate [cytosol] + Sulfite [cytosol]
   Genes: (AAFOLC_18165 and AAFOLC_18175) or (AAFOLC_18160 and AAFOLC_18165 and AAFOLC_18170 and AAFOLC_18175)

150. Sulfate transport via sodium symport
   Sodium [periplasm] + Sulfate [periplasm] -> Sodium [cytosol] + Sulfate [cytosol]
   Genes: AAFOLC_10740

151. Sucrose transport via PEP:Pyr  (periplasm)
   Phosphoenolpyruvate [cytosol] + Sucrose [periplasm] -> Pyruvate [cytosol] + Sucrose 6-phosphate [cytosol]
   Genes: AAFOLC_03625

152. D-tartrate transport (transport mechanism unknown - evidence from biolog data)
   D-tartrate [extracellular space] <-> D-tartrate [cytosol]

153. Thiocyanate transport via diffusion  periplasm to periplasm
   Thiocyanate [periplasm] <-> Thiocyanate [cytosol]
   Genes: none (spontaneous)

154. Trinitrotoluene transport via diffusion  periplasm to cytosol  irreversible
   2 4 6 Trinitrotoluene [periplasm] -> 2 4 6 Trinitrotoluene [cytosol]

155. Toluene transport via diffusion
   Toluene [periplasm] -> Toluene [cytosol]

156. Trehalose transport via PEP:Pyr PTS (periplasm), EC 2.7.1.69
   Phosphoenolpyruvate [cytosol] + Trehalose [periplasm] -> Pyruvate [cytosol] + Alpha,alpha'-Trehalose 6-phosphate [cytosol]
   Genes: AAFOLC_03625

157. Tetracycline transport
   H+ [periplasm] + Tetracycline [periplasm] -> H+ [cytosol] + Tetracycline [cytosol]

158. Uric acid transporter
   H+ [periplasm] + Urate [periplasm] -> H+ [cytosol] + Urate [cytosol]
   Genes: AAFOLC_18135

159. Urea transport via facilitate diffusion (periplasm)
   Urea [periplasm] <-> Urea [cytosol]
   Genes: AAFOLC_17660

160. Vanillinproton symport transport
   H+ [periplasm] + Vanillin [periplasm] -> H+ [cytosol] + Vanillin [cytosol]

161. Xanthine transport in via proton symport (periplasm)
   H+ [periplasm] + Xanthine [periplasm] -> H+ [cytosol] + Xanthine [cytosol]
   Genes: AAFOLC_18135

162. Xanthine reversible transport (periplasm)
   Xanthine [periplasm] <-> Xanthine [cytosol]

163. Zinc transport out via antiport (periplasm)
   H+ [periplasm] + Potassium [periplasm] + Zinc [cytosol] -> H+ [cytosol] + Potassium [cytosol] + Zinc [periplasm]
   Genes: AAFOLC_10360 or AAFOLC_10860

164. Nitrogen exchange, diffusion (periplasm)
   Nitrogen [periplasm] <-> Nitrogen [cytosol]

165. 4-hydroxybenzoate transport out via antiporter
   4-Hydroxybenzoate [cytosol] + H+ [periplasm] -> 4-Hydroxybenzoate [periplasm] + H+ [cytosol]

166. UHBZ1t LPAREN pp RPAREN
   4-Hydroxybenzoate [periplasm] + H+ [periplasm] -> 4-Hydroxybenzoate [cytosol] + H+ [cytosol]
   Genes: AAFOLC_04680

167. L-alanine transport via ABC system (periplasm), EC 3.6.3.22
   L-Alanine [periplasm] + ATP [cytosol] + H2O [cytosol] -> ADP [cytosol] + L-Alanine [cytosol] + H+ [cytosol] + Phosphate [cytosol]
   Genes: (AAFOLC_13235 and AAFOLC_13240 and AAFOLC_13245) or (AAFOLC_13235 and AAFOLC_13240 and AAFOLC_13245 and AAFOLC_13250) or (AAFOLC_05885 and AAFOLC_05895 and AAFOLC_05900 and AAFOLC_05910 and AAFOLC_11090) or (AAFOLC_11140 and AAFOLC_13235 and AAFOLC_13240 and AAFOLC_13245 and AAFOLC_13250)

168. L-alanine export via facilited diffusion
   L-Alanine [cytosol] -> L-Alanine [periplasm]

169. L-alanine transport in via sodium symport (periplasm)
   L-Alanine [periplasm] + Sodium [periplasm] -> L-Alanine [cytosol] + Sodium [cytosol]
   Genes: AAFOLC_21610

170. L-arabinose transport via ABC system (periplasm), EC 3.6.3.17
   L-Arabinose [periplasm] + ATP [cytosol] + H2O [cytosol] -> ADP [cytosol] + L-Arabinose [cytosol] + H+ [cytosol] + Phosphate [cytosol]
   Genes: AAFOLC_13675

171. L-arabinose transport via proton antiport (periplasm)
   L-Arabinose [cytosol] + H+ [periplasm] -> L-Arabinose [periplasm] + H+ [cytosol]
   Genes: AAFOLC_18690

172. L-arginine transport via ABC system (periplasm), EC 3.6.3.21
   L-Arginine [periplasm] + ATP [cytosol] + H2O [cytosol] -> ADP [cytosol] + L-Arginine [cytosol] + H+ [cytosol] + Phosphate [cytosol]
   Genes: AAFOLC_08160 or AAFOLC_08950 or (AAFOLC_05570 and AAFOLC_11340) or (AAFOLC_12985 and AAFOLC_12990 and AAFOLC_12995 and AAFOLC_13000)

173. L-arginine transport out via proton antiport (cytoplasm to periplasm)
   L-Arginine [cytosol] + H+ [periplasm] -> L-Arginine [periplasm] + H+ [cytosol]

174. Choline transport via ABC system (periplasm)
   ATP [cytosol] + Choline [periplasm] + H2O [cytosol] -> ADP [cytosol] + Choline [cytosol] + H+ [cytosol] + Phosphate [cytosol]

175. Choline transport via proton antiport (periplasm)
   Choline [cytosol] + H+ [periplasm] -> Choline [periplasm] + H+ [cytosol]
   Genes: AAFOLC_20310

176. Citrate transport out via proton antiport (periplasm)
   Citrate [cytosol] + H+ [periplasm] -> Citrate [periplasm] + H+ [cytosol]

177. Citrate transport via sodium symport  periplasm
   Citrate [periplasm] + Sodium [periplasm] -> Citrate [cytosol] + Sodium [cytosol]
   Genes: AAFOLC_20075

178. Citrate transport periplasm
   Citrate [periplasm] -> Citrate [cytosol]
   Genes: AAFOLC_20075

179. D-carnitine transport via ABC system (periplasm)
   ATP [cytosol] + D-Carnitine [periplasm] + H2O [cytosol] -> ADP [cytosol] + D-Carnitine [cytosol] + H+ [cytosol] + Phosphate [cytosol]
   Genes: AAFOLC_16870

180. L-carnitine/D-carnitine antiporter (periplasm)
   D-Carnitine [cytosol] + L-Carnitine [periplasm] -> D-Carnitine [periplasm] + L-Carnitine [cytosol]

181. D-carnitine outward transport (H+ antiport)
   D-Carnitine [periplasm] + H+ [periplasm] -> D-Carnitine [cytosol] + H+ [cytosol]
   Genes: AAFOLC_21075

182. Chromate transport via ABC system (periplasm)
   ATP [cytosol] + Chromate [periplasm] + H2O [cytosol] -> ADP [cytosol] + Chromate [cytosol] + H+ [cytosol] + Phosphate [cytosol]
   Genes: (AAFOLC_18165 and AAFOLC_18175) or (AAFOLC_18160 and AAFOLC_18165 and AAFOLC_18170 and AAFOLC_18175)

183. Chromate transport out via proton antiport (cytoplasm to periplasm)
   Chromate [cytosol] + H+ [periplasm] -> Chromate [periplasm] + H+ [cytosol]
   Genes: AAFOLC_19345

184. L-cysteine export via ABC system (cytoplasm to periplasm), EC 3.6.3.21
   ATP [cytosol] + L-Cysteine [cytosol] + H2O [cytosol] -> ADP [cytosol] + L-Cysteine [periplasm] + H+ [cytosol] + Phosphate [cytosol]
   Genes: AAFOLC_18250 or AAFOLC_18255

185. L-cysteine uptake via ABC system (periplasm), EC 3.6.3.21
   ATP [cytosol] + L-Cysteine [periplasm] + H2O [cytosol] -> ADP [cytosol] + L-Cysteine [cytosol] + H+ [cytosol] + Phosphate [cytosol]
   Genes: (AAFOLC_05565 and AAFOLC_08165) or (AAFOLC_08160 and AAFOLC_08165)

186. L-cysteine export via facilitated transport
   L-Cysteine [cytosol] -> L-Cysteine [periplasm]
   Genes: AAFOLC_04780

187. D-arabinose transport via proton symport (periplasm)
   D Arabinose [periplasm] + H+ [periplasm] -> D Arabinose [cytosol] + H+ [cytosol]

188. D-arabinose transport via proton antiport (periplasm)
   D Arabinose [cytosol] + H+ [periplasm] -> D Arabinose [periplasm] + H+ [cytosol]
   Genes: AAFOLC_18690

189. Glycine betaine transport via ABC system (periplasm)
   ATP [cytosol] + Glycine betaine [periplasm] + H2O [cytosol] -> ADP [cytosol] + Glycine betaine [cytosol] + H+ [cytosol] + Phosphate [cytosol]
   Genes: AAFOLC_16870

190. Glycine betaine transport via proton antiport (periplasm)
   Glycine betaine [cytosol] + H+ [periplasm] -> Glycine betaine [periplasm] + H+ [cytosol]
   Genes: AAFOLC_20310

191. Glycine betaine transport via proton symport (periplasm)
   Glycine betaine [periplasm] + H+ [periplasm] -> Glycine betaine [cytosol] + H+ [cytosol]
   Genes: AAFOLC_21075

192. Glycine transport in via sodium symport (periplasm)
   Glycine [periplasm] + Sodium [periplasm] -> Glycine [cytosol] + Sodium [cytosol]
   Genes: AAFOLC_21610

193. Glycine transport via facillitated diffusion
   Glycine [cytosol] <-> Glycine [periplasm]

194. Glutathione export via ABC system (cytoplasm to periplasm)
   ATP [cytosol] + Reduced glutathione [cytosol] + H2O [cytosol] -> ADP [cytosol] + Reduced glutathione [periplasm] + H+ [cytosol] + Phosphate [cytosol]
   Genes: AAFOLC_18250 or AAFOLC_18255

195. Reduced glutathione via ABC system (periplasm), EC 7.4.2.10
   ATP [cytosol] + Reduced glutathione [periplasm] + H2O [cytosol] -> ADP [cytosol] + Reduced glutathione [cytosol] + H+ [cytosol] + Phosphate [cytosol]
   Genes: AAFOLC_10575 and AAFOLC_17450 and AAFOLC_17465

196. L-lysine transport via ABC system (periplasm), EC 3.6.3.21
   ATP [cytosol] + H2O [cytosol] + L-Lysine [periplasm] -> ADP [cytosol] + H+ [cytosol] + L-Lysine [cytosol] + Phosphate [cytosol]
   Genes: AAFOLC_05565 or AAFOLC_08160 or (AAFOLC_05570 and AAFOLC_11340)

197. L-lysine transport out via proton antiport (cytoplasm to periplasm)
   H+ [periplasm] + L-Lysine [cytosol] -> H+ [cytosol] + L-Lysine [periplasm]

198. L-methionine transport via ABC system (periplasm), EC 3.6.3.22, 7.4.2.11
   ATP [cytosol] + H2O [cytosol] + L-Methionine [periplasm] -> ADP [cytosol] + H+ [cytosol] + L-Methionine [cytosol] + Phosphate [cytosol]
   Genes: AAFOLC_02800 or AAFOLC_03900 or AAFOLC_06755 or (AAFOLC_12985 and AAFOLC_12990 and AAFOLC_12995 and AAFOLC_13000)

199. L-methionine tranport out via proton antiport (periplasm)
   H+ [periplasm] + L-Methionine [cytosol] -> H+ [cytosol] + L-Methionine [periplasm]

200. Protoheme transport via ABC system  periplasm to cytosol, EC 3.6.3.41
   ATP [cytosol] + H2O [cytosol] + Protoheme [periplasm] -> ADP [cytosol] + H+ [cytosol] + Protoheme [cytosol] + Phosphate [cytosol]
   Genes: AAFOLC_08385 and AAFOLC_17325 and AAFOLC_17330

201. Protoheme transport via ABC system (periplasm), EC 3.6.3.41
   ATP [cytosol] + H2O [cytosol] + Protoheme [cytosol] -> ADP [cytosol] + H+ [cytosol] + Protoheme [periplasm] + Phosphate [cytosol]
   Genes: AAFOLC_09650 or (AAFOLC_09645 and AAFOLC_09650) or (AAFOLC_09640 and AAFOLC_09645 and AAFOLC_09650) or (AAFOLC_09640 and AAFOLC_09650 and AAFOLC_18565)

202. Spermidine transport via ABC system (periplasm), EC 3.6.3.31
   ATP [cytosol] + H2O [cytosol] + Spermidine [periplasm] -> ADP [cytosol] + H+ [cytosol] + Phosphate [cytosol] + Spermidine [cytosol]
   Genes: AAFOLC_10285 or (AAFOLC_02610 and AAFOLC_10280) or (AAFOLC_10270 and AAFOLC_10280) or (AAFOLC_10275 and AAFOLC_10280) or (AAFOLC_10270 and AAFOLC_10275 and AAFOLC_10285) or (AAFOLC_10270 and AAFOLC_10280 and AAFOLC_10285) or (AAFOLC_10270 and AAFOLC_10275 and AAFOLC_10280 and AAFOLC_10285)

203. Spermidine transport out via proton antiport (periplasm)
   H+ [periplasm] + Spermidine [cytosol] -> H+ [cytosol] + Spermidine [periplasm]

204. L-threonine transport via ABC system (periplasm), EC 3.6.3.21
   ATP [cytosol] + H2O [cytosol] + L-Threonine [periplasm] -> ADP [cytosol] + H+ [cytosol] + Phosphate [cytosol] + L-Threonine [cytosol]
   Genes: (AAFOLC_13235 and AAFOLC_13240 and AAFOLC_13245) or (AAFOLC_13235 and AAFOLC_13240 and AAFOLC_13245 and AAFOLC_13250) or (AAFOLC_11140 and AAFOLC_13235 and AAFOLC_13240 and AAFOLC_13245 and AAFOLC_13250)

205. L-threonine efflux transport via proton antiport (periplasm)
   H+ [periplasm] + L-Threonine [cytosol] -> H+ [cytosol] + L-Threonine [periplasm]

206. Uracil transport in via proton symport (periplasm)
   H+ [periplasm] + Uracil [periplasm] -> H+ [cytosol] + Uracil [cytosol]
   Genes: AAFOLC_18135

207. Uracil export via facillitated diffusion (periplasm)
   Uracil [cytosol] -> Uracil [periplasm]

208. L-valine transport via ABC system (periplasm), EC 3.6.3.22, 7.4.2.2
   ATP [cytosol] + H2O [cytosol] + L-Valine [periplasm] -> ADP [cytosol] + H+ [cytosol] + Phosphate [cytosol] + L-Valine [cytosol]
   Genes: (AAFOLC_13235 and AAFOLC_13240 and AAFOLC_13245) or (AAFOLC_12985 and AAFOLC_12990 and AAFOLC_12995 and AAFOLC_13000) or (AAFOLC_13235 and AAFOLC_13240 and AAFOLC_13245 and AAFOLC_13250) or (AAFOLC_11045 and AAFOLC_11050 and AAFOLC_11120 and AAFOLC_11125 and AAFOLC_11130) or (AAFOLC_11140 and AAFOLC_13235 and AAFOLC_13240 and AAFOLC_13245 and AAFOLC_13250) or (AAFOLC_12280 and AAFOLC_13220 and AAFOLC_13235 and AAFOLC_13240 and AAFOLC_13250)

209. L-valine transport out via proton antiport (periplasm)
   H+ [periplasm] + L-Valine [cytosol] -> H+ [cytosol] + L-Valine [periplasm]

Boundary reactions, extracellular space, closed by default: 3 Hydroxyphenylbutanoic acid; 3 Hydroxy 10 phenyldecanoic acid; 3 Hydroxy 8 phenyloctanoic acid; 3 Hydroxypentanoic acid; 3 hydroxy 5Z 8Z tetradecedienic acid; Cis-Aconitate; L-Aspartate; (R)-3-Hydroxybutanoate; Trans-Cinnamate; L-Cysteine; Formamide; D-Glucuronate; Indole; D-tartrate; Toluene; Nitrogen; Succinate.

Boundary reactions, extracellular space, both ways: H2O; Manganese.